eco_cellfree (igem2016-uoft-drylab/gol_FBA): Glutamate Metabolism
Organism: Escherichia coli str. K-12 substr. MG1655
6 reactions and 11 genes.

- Ammonium + ATP + L-Glutamate → ADP + L-Glutamine + Phosphate + H+ in the all. glutamine synthetase (EC 6.3.1.2), encoded by glnA [b3870] or puuA [b1297].
- H2O + L-Glutamine → Ammonium + L-Glutamate in the all. glutaminase (EC 3.5.1.2), encoded by pabB [b1812] or glsA [b0485] or glsB [b1524].
- H+ + L-Glutamate → CO2 + 4-Aminobutanoate in the all. Glutamate Decarboxylase (EC 4.1.1.15), encoded by gadA [b3517] or gadB [b1493].
- H2O + NADP+ + L-Glutamate ⇌ Ammonium + NADPH + 2-Oxoglutarate + H+ in the all. glutamate dehydrogenase (NADP) (EC 1.4.1.4), encoded by gdhA [b1761].
- L-Glutamine + NADPH + 2-Oxoglutarate + H+ → NADP+ + 2 L-Glutamate in the all. glutamate synthase (NADPH) (EC 1.4.1.13), encoded by gltB [b3212] and gltD [b3213].
- H2O + L-Glutamine → Ammonium + L-Glutamate in the all. glutaminase (EC 3.5.1.2), encoded by ansB [b2957].